UDP-N-acetylmuramoyl-pentapeptide biosynthesis I (meso-diaminopimelate containing) in an organism or community that the file does not name
Subsystem of output_orthofinder_from_IAI1 (PaulineGHG/aucomana), a genome-scale metabolic model of an organism or community that the file does not name. It holds 8 reactions and 10 genes.

reaction | equation | compartment | EC | gene rule | PMID
D-alanine:D-alanine ligase | 2 D-alanine + ATP => H+ + D-alanyl-D-alanine + phosphate + ADP | cytosol | - | (SF0089) or (SF0232) | -
UDP-N-acetylmuramoyl-L-alanyl-D-glutamyl-meso-2,6-diaminopimelate ligase | UDP-N-acetyl-α-D-muramoyl-L-alanyl-γ-D-glutamyl-meso-2,6-diaminopimelate + ATP + D-alanyl-D-alanine => H+ + UDP-N-acetyl-α-D-muramoyl-L-alanyl-γ-D-glutamyl-meso-2,6-diaminopimeloyl-D-alanyl-D-alanine + phosphate + ADP | cytosol | - | SF0083 | -
glutamate racemase | L-glutamate <=> D-glutamate | cytosol | - | SF2500 and SF4049 | -
UDP-N-acetylmuramoyl-L-alanine:D-glutamate ligase | UDP-N-acetyl-α-D-muramoyl-L-alanine + ATP + D-glutamate => UDP-N-acetyl-α-D-muramoyl-L-alanyl-D-glutamate + phosphate + ADP + H+ | cytosol | - | SF0085 | -
UDP-N-acetylmuramoyl-L-alanyl-D-glutamate:meso- diaminopimelate ligase | UDP-N-acetyl-α-D-muramoyl-L-alanyl-D-glutamate + ATP + meso-diaminopimelate => UDP-N-acetyl-α-D-muramoyl-L-alanyl-γ-D-glutamyl-meso-2,6-diaminopimelate + phosphate + ADP + H+ | cytosol | - | SF0082 | -
UDP-N-acetylglucosamine 1-carboxyvinyltransferase | UDP-N-acetyl-α-D-glucosamine + phosphoenolpyruvate => UDP-N-acetyl-α-D-glucosamine-enolpyruvate + phosphate | cytosol | - | SF3229 | -
UDP-N-acetylenolpyruvoylglucosamine reductase, FAD-binding | H+ + NADPH + UDP-N-acetyl-α-D-glucosamine-enolpyruvate => NADP+ + UDP-N-acetyl-α-D-muramate | cytosol | - | SF4050 | -
UDP-N-acetylmuramate:L-alanine ligase | L-alanine + ATP + UDP-N-acetyl-α-D-muramate => H+ + UDP-N-acetyl-α-D-muramoyl-L-alanine + phosphate + ADP | cytosol | - | SF0088 | -

Genes: SF0089, SF0232, SF2500, SF4049, SF0088, SF0085, SF0083, SF0082, SF3229, SF4050